# Biosynthesis of cofactors - Cellulosilyticum lentocellum
KEGG pathway cle01240
Organism: Cellulosilyticum lentocellum (Prokaryotes > Bacteria > Clostridia > Cellulosilyticum)
Genes are placed on KEGG's reference pathway by orthology. The organism may not use every step.
Class: Pathway map

Cobalamin biosynthesis, cobyrinate a,c-diamide => cobalamin (module M00122, complete in this genome):
1. Cob(II)yrinate a,c diamide => Adenosyl cobyrinate a,c diamide. 2 ATP + 2 Cob(II)yrinate a,c diamide + [Reduced NADPH---hemoprotein reductase] <=> 2 Triphosphate + 2 Adenosyl cobyrinate a,c diamide + [Oxidized NADPH---hemoprotein reductase] (R12184, EC 2.5.1.17). Catalysed by cob(I)alamin adenosyltransferase: Clole_2957.
2. Adenosyl cobyrinate a,c diamide => Adenosyl cobyrinate hexaamide. Adenosyl cobyrinate a,c diamide + 4 L-Glutamine + 4 ATP + 4 H2O <=> Adenosyl cobyrinate hexaamide + 4 L-Glutamate + 4 Orthophosphate + 4 ADP (R05225, EC 6.3.5.10). Catalysed by adenosylcobyric acid synthase: Clole_3425.
3. Adenosyl cobyrinate hexaamide => Adenosyl cobinamide. ATP + Adenosyl cobyrinate hexaamide + (R)-1-Aminopropan-2-ol <=> ADP + Orthophosphate + Adenosyl cobinamide (R07302, EC 6.3.1.10). Catalysed by adenosylcobinamide-phosphate synthase: Clole_3423.
4. Adenosyl cobinamide => Adenosyl cobinamide phosphate. Adenosyl cobinamide + ATP <=> Adenosyl cobinamide phosphate + ADP (R05221, EC 2.7.1.156). Catalysed by adenosylcobinamide kinase / adenosylcobinamide-phosphate guanylyltransferase: Clole_3417. Alternatively: Adenosyl cobinamide + GTP <=> Adenosyl cobinamide phosphate + GDP (R06558, EC 2.7.1.156). Catalysed by adenosylcobinamide kinase / adenosylcobinamide-phosphate guanylyltransferase: Clole_3417.
- Alternative to steps 3-4: Adenosyl cobyrinate hexaamide => Adenosyl cobinamide phosphate. Adenosyl cobyrinate hexaamide + D-1-Aminopropan-2-ol O-phosphate + ATP <=> Adenosyl cobinamide phosphate + ADP + Orthophosphate (R06529, EC 6.3.1.10). Catalysed by adenosylcobinamide-phosphate synthase: Clole_3423.
5. Adenosyl cobinamide phosphate => Adenosine-GDP-cobinamide. Adenosyl cobinamide phosphate + GTP <=> Adenosine-GDP-cobinamide + Diphosphate (R05222, EC 2.7.7.62). Catalysed by adenosylcobinamide kinase / adenosylcobinamide-phosphate guanylyltransferase: Clole_3417.
6. New starting compound: Dimethylbenzimidazole => N1-(5-Phospho-alpha-D-ribosyl)-5,6-dimethylbenzimidazole. Nicotinate D-ribonucleotide + Dimethylbenzimidazole <=> Nicotinate + N1-(5-Phospho-alpha-D-ribosyl)-5,6-dimethylbenzimidazole + H+ (R04148, EC 2.4.2.21). Catalysed by nicotinate-nucleotide--dimethylbenzimidazole phosphoribosyltransferase: Clole_3418.
7. N1-(5-Phospho-alpha-D-ribosyl)-5,6-dimethylbenzimidazole => alpha-Ribazole. N1-(5-Phospho-alpha-D-ribosyl)-5,6-dimethylbenzimidazole + H2O <=> alpha-Ribazole + Orthophosphate (R04594, EC 3.1.3.73). Catalysed by alpha-ribazole phosphatase: Clole_1807.
8. Adenosine-GDP-cobinamide + alpha-Ribazole => Cobamide coenzyme. Cobamide coenzyme + GMP <=> Adenosine-GDP-cobinamide + alpha-Ribazole (R05223, EC 2.7.8.26). Catalysed by adenosylcobinamide-GDP ribazoletransferase: Clole_3416.

Pyrimidine ribonucleotide biosynthesis, UMP => UDP/UTP,CDP/CTP (module M00052, complete in this genome):
1. UMP <=> UDP. ATP + UMP <=> ADP + UDP (R00158, EC 2.7.4.22). Catalysed by uridylate kinase: Clole_2425.
2. UDP <=> UTP. ATP + UDP <=> ADP + UTP (R00156, EC 2.7.4.6). Catalysed by nucleoside-diphosphate kinase: Clole_0441.
3. UTP => CTP. ATP + UTP + Ammonia <=> ADP + Orthophosphate + CTP (R00571, EC 6.3.4.2). Catalysed by CTP synthase: Clole_1051. Alternatively: ATP + UTP + L-Glutamine + H2O <=> ADP + Orthophosphate + CTP + L-Glutamate (R00573, EC 6.3.4.2). Catalysed by CTP synthase: Clole_1051.
4. CTP <=> CDP. ATP + CDP <=> ADP + CTP (R00570, EC 2.7.4.6). Catalysed by nucleoside-diphosphate kinase: Clole_0441.

NAD biosynthesis, aspartate => quinolinate => NAD (module M00115, complete in this genome):
1. L-Aspartate => Iminoaspartate. L-Aspartate + Oxygen <=> Iminoaspartate + Hydrogen peroxide (R00481, EC 1.4.3.16). Catalysed by L-aspartate oxidase: Clole_1592.
2. Iminoaspartate => Quinolinate. Quinolinate + 2 H2O + Orthophosphate <=> Iminoaspartate + Glycerone phosphate (R04292, EC 2.5.1.72). Catalysed by quinolinate synthase: Clole_1591.
3. Quinolinate => Nicotinate D-ribonucleotide. Nicotinate D-ribonucleotide + Diphosphate + CO2 <=> Quinolinate + 5-Phospho-alpha-D-ribose 1-diphosphate (R03348, EC 2.4.2.19). Catalysed by nicotinate-nucleotide pyrophosphorylase (carboxylating): Clole_1593.
4. Nicotinate D-ribonucleotide => Deamino-NAD+. ATP + Nicotinate D-ribonucleotide <=> Diphosphate + Deamino-NAD+ (R03005, EC 2.7.7.18). Catalysed by nicotinate-nucleotide adenylyltransferase: Clole_2112.
5. Deamino-NAD+ => NAD+. ATP + Deamino-NAD+ + L-Glutamine + H2O <=> AMP + Diphosphate + NAD+ + L-Glutamate (R00257, EC 6.3.5.1). Catalysed by NAD+ synthase (glutamine-hydrolysing): Clole_1543, Clole_2237.

Coenzyme A biosynthesis, pantothenate => CoA (module M00120, complete in this genome):
1. Pantothenate => D-4'-Phosphopantothenate. ATP + Pantothenate <=> ADP + D-4'-Phosphopantothenate (R03018, EC 2.7.1.33). Catalysed by type III pantothenate kinase: Clole_3377.
2. D-4'-Phosphopantothenate => (R)-4'-Phosphopantothenoyl-L-cysteine. CTP + D-4'-Phosphopantothenate + L-Cysteine <=> CMP + Diphosphate + (R)-4'-Phosphopantothenoyl-L-cysteine (R04231, EC 6.3.2.5). Catalysed by phosphopantothenoylcysteine decarboxylase / phosphopantothenate---cysteine ligase: Clole_3378.
3. (R)-4'-Phosphopantothenoyl-L-cysteine => Pantetheine 4'-phosphate. (R)-4'-Phosphopantothenoyl-L-cysteine <=> Pantetheine 4'-phosphate + CO2 (R03269, EC 4.1.1.36). Catalysed by phosphopantothenoylcysteine decarboxylase / phosphopantothenate---cysteine ligase: Clole_3378.
4. Pantetheine 4'-phosphate => Dephospho-CoA. ATP + Pantetheine 4'-phosphate <=> Diphosphate + Dephospho-CoA (R03035, EC 2.7.7.3). Catalysed by pantetheine-phosphate adenylyltransferase: Clole_1788.
5. Dephospho-CoA => CoA. ATP + Dephospho-CoA <=> ADP + CoA (R00130, EC 2.7.1.24). Catalysed by dephospho-CoA kinase: Clole_2064.

Adenine ribonucleotide biosynthesis, IMP => ADP,ATP (module M00049, complete in this genome):
1. IMP => N6-(1,2-Dicarboxyethyl)-AMP. GTP + IMP + L-Aspartate <=> GDP + Orthophosphate + N6-(1,2-Dicarboxyethyl)-AMP (R01135, EC 6.3.4.4). Catalysed by adenylosuccinate synthase: Clole_1086.
2. N6-(1,2-Dicarboxyethyl)-AMP => AMP. N6-(1,2-Dicarboxyethyl)-AMP <=> Fumarate + AMP (R01083, EC 4.3.2.2). Catalysed by adenylosuccinate lyase: Clole_2465.
3. AMP => ADP. ATP + AMP <=> 2 ADP (R00127, EC 2.7.4.3). Catalysed by adenylate kinase: Clole_3525.
4. ADP => ATP. ATP + NDP <=> ADP + Nucleoside triphosphate (R00331, EC 2.7.4.6). Catalysed by nucleoside-diphosphate kinase: Clole_0441.

C1-unit interconversion, prokaryotes (module M00140, complete in this genome):
1. Tetrahydrofolate => 5,10-Methylenetetrahydrofolate. 5,10-Methylenetetrahydrofolate + Glycine + H2O <=> Tetrahydrofolate + L-Serine (R00945, EC 2.1.2.1). Catalysed by glycine hydroxymethyltransferase: Clole_1269.
2. 5,10-Methylenetetrahydrofolate <=> 5,10-Methenyltetrahydrofolate. 5,10-Methylenetetrahydrofolate + NADP+ <=> 5,10-Methenyltetrahydrofolate + NADPH (R01220, EC 1.5.1.5). Catalysed by methylenetetrahydrofolate dehydrogenase (NADP+) / methenyltetrahydrofolate cyclohydrolase: Clole_2158.
3. 5,10-Methenyltetrahydrofolate <=> 10-Formyltetrahydrofolate. 5,10-Methenyltetrahydrofolate + H2O <=> 10-Formyltetrahydrofolate + H+ (R01655, EC 3.5.4.9). Catalysed by methylenetetrahydrofolate dehydrogenase (NADP+) / methenyltetrahydrofolate cyclohydrolase: Clole_2158.
4. 10-Formyltetrahydrofolate => Tetrahydrofolate. Tetrahydrofolate + Formate + ATP <=> ADP + Orthophosphate + 10-Formyltetrahydrofolate (R00943, EC 6.3.4.3). Catalysed by formate--tetrahydrofolate ligase: Clole_2157.

Riboflavin biosynthesis, plants and bacteria, GTP => riboflavin/FMN/FAD (module M00125, partly present):
1. GTP => 2,5-Diamino-6-(5-phospho-D-ribosylamino)pyrimidin-4(3H)-one. GTP + 4 H2O <=> Formate + 2,5-Diamino-6-(5-phospho-D-ribosylamino)pyrimidin-4(3H)-one + 2 Orthophosphate (R00425, EC 3.5.4.25). Catalysed by 3,4-dihydroxy 2-butanone 4-phosphate synthase / GTP cyclohydrolase II: Clole_2715.
2. 2,5-Diamino-6-(5-phospho-D-ribosylamino)pyrimidin-4(3H)-one => 5-Amino-6-(5'-phosphoribosylamino)uracil. 2,5-Diamino-6-(5-phospho-D-ribosylamino)pyrimidin-4(3H)-one + H2O <=> 5-Amino-6-(5'-phosphoribosylamino)uracil + Ammonia (R03459, EC 3.5.4.26). Catalysed by diaminohydroxyphosphoribosylaminopyrimidine deaminase / 5-amino-6-(5-phosphoribosylamino)uracil reductase: Clole_2717.
3. 5-Amino-6-(5'-phosphoribosylamino)uracil => 5-Amino-6-(5'-phospho-D-ribitylamino)uracil. 5-Amino-6-(5'-phospho-D-ribitylamino)uracil + NADP+ <=> 5-Amino-6-(5'-phosphoribosylamino)uracil + NADPH + H+ (R03458, EC 1.1.1.193). Catalysed by diaminohydroxyphosphoribosylaminopyrimidine deaminase / 5-amino-6-(5-phosphoribosylamino)uracil reductase: Clole_2717.
4. 5-Amino-6-(5'-phospho-D-ribitylamino)uracil => 5-Amino-6-(1-D-ribitylamino)uracil. Reaction R07280. No gene is listed for this step.
5. New starting compound: D-Ribulose 5-phosphate => L-3,4-Dihydroxybutan-2-one 4-phosphate. D-Ribulose 5-phosphate <=> L-3,4-Dihydroxybutan-2-one 4-phosphate + Formate (R07281, EC 4.1.99.12). Catalysed by 3,4-dihydroxy 2-butanone 4-phosphate synthase / GTP cyclohydrolase II: Clole_2715.
6. 5-Amino-6-(1-D-ribitylamino)uracil + L-3,4-Dihydroxybutan-2-one 4-phosphate => 6,7-Dimethyl-8-(D-ribityl)lumazine. 5-Amino-6-(1-D-ribitylamino)uracil + L-3,4-Dihydroxybutan-2-one 4-phosphate <=> 6,7-Dimethyl-8-(D-ribityl)lumazine + 2 H2O + Orthophosphate (R04457, EC 2.5.1.78). Catalysed by 6,7-dimethyl-8-ribityllumazine synthase: Clole_2714.
7. 6,7-Dimethyl-8-(D-ribityl)lumazine => Riboflavin. 2 6,7-Dimethyl-8-(D-ribityl)lumazine <=> Riboflavin + 5-Amino-6-(1-D-ribitylamino)uracil (R00066, EC 2.5.1.9). Catalysed by riboflavin synthase: Clole_2716.
8. Riboflavin => FMN. ATP + Riboflavin <=> ADP + FMN (R00549, EC 2.7.1.26). Catalysed by riboflavin kinase / FMN adenylyltransferase: Clole_2411.
9. FMN => FAD. ATP + FMN <=> Diphosphate + FAD (R00161, EC 2.7.7.2). Catalysed by riboflavin kinase / FMN adenylyltransferase: Clole_2411.

Heme biosynthesis, plants and bacteria, glutamate => heme (module M00121, partly present):
1. L-Glutamate => L-Glutamyl-tRNA(Glu). tRNA(Glu) + L-Glutamate + ATP <=> L-Glutamyl-tRNA(Glu) + Diphosphate + AMP (R05578, EC 6.1.1.17). Catalysed by glutamyl-tRNA synthetase: Clole_1401.
2. L-Glutamyl-tRNA(Glu) => (S)-4-Amino-5-oxopentanoate. L-Glutamyl-tRNA(Glu) + NADPH + H+ <=> (S)-4-Amino-5-oxopentanoate + tRNA(Glu) + NADP+ (R04109, EC 1.2.1.70). Catalysed by glutamyl-tRNA reductase: Clole_3657.
3. (S)-4-Amino-5-oxopentanoate => 5-Aminolevulinate. 5-Aminolevulinate <=> (S)-4-Amino-5-oxopentanoate (R02272, EC 5.4.3.8). Catalysed by glutamate-1-semialdehyde 2,1-aminomutase: Clole_3653.
4. 5-Aminolevulinate => Porphobilinogen. 2 5-Aminolevulinate <=> Porphobilinogen + 2 H2O (R00036, EC 4.2.1.24). Catalysed by porphobilinogen synthase: Clole_3654.
5. Porphobilinogen => Hydroxymethylbilane. 4 Porphobilinogen + H2O <=> Hydroxymethylbilane + 4 Ammonia (R00084, EC 2.5.1.61). Catalysed by hydroxymethylbilane synthase: Clole_3656.
6. Hydroxymethylbilane => Uroporphyrinogen III. Hydroxymethylbilane <=> Uroporphyrinogen III + H2O (R03165, EC 4.2.1.75). Catalysed by uroporphyrinogen III methyltransferase / synthase: Clole_3655.
7. Uroporphyrinogen III => Coproporphyrinogen III. Reaction R03197. No gene is listed for this step.
8. Coproporphyrinogen III => Protoporphyrinogen IX. Reaction R03220 or R06895. No gene is listed for this step.
9. Protoporphyrinogen IX => Protoporphyrin. Protoporphyrinogen IX + 3 Quinone <=> Protoporphyrin + 3 Hydroquinone (R09489, EC 1.3.5.3). Catalysed by menaquinone-dependent protoporphyrinogen oxidase: Clole_0035.
10. Protoporphyrin => Heme. Reaction R00310. No gene is listed for this step.

Siroheme biosynthesis, glutamyl-tRNA => siroheme (module M00846, partly present):
1. L-Glutamyl-tRNA(Glu) => (S)-4-Amino-5-oxopentanoate. Reaction R04109 (Clole_3657), as in step 2 of module M00121.
2. (S)-4-Amino-5-oxopentanoate => 5-Aminolevulinate. Reaction R02272 (Clole_3653), as in step 3 of module M00121.
3. 5-Aminolevulinate => Porphobilinogen. Reaction R00036 (Clole_3654), as in step 4 of module M00121.
4. Porphobilinogen => Hydroxymethylbilane. Reaction R00084 (Clole_3656), as in step 5 of module M00121.
5. Hydroxymethylbilane => Uroporphyrinogen III. Reaction R03165 (Clole_3655), as in step 6 of module M00121.
6. Uroporphyrinogen III => Precorrin 2. 2 S-Adenosyl-L-methionine + Uroporphyrinogen III <=> 2 S-Adenosyl-L-homocysteine + Precorrin 2 (R03194, EC 2.1.1.107). Catalysed by uroporphyrinogen III methyltransferase / synthase: Clole_3655.
7. Precorrin 2 => Sirohydrochlorin. Precorrin 2 + NAD+ <=> Sirohydrochlorin + NADH + H+ (R03947, EC 1.3.1.76). Catalysed by precorrin-2 dehydrogenase: Clole_1808.
8. Sirohydrochlorin => Siroheme. Reaction R02864. No gene is listed for this step.

De novo pyrimidine biosynthesis, glutamine (+ PRPP) => UMP (module M00051, partly present):
1. L-Glutamine => Carbamoyl phosphate. 2 ATP + L-Glutamine + HCO3- + H2O <=> 2 ADP + Orthophosphate + L-Glutamate + Carbamoyl phosphate (R00575, EC 6.3.5.5). Catalysed by carbamoyl-phosphate synthase large subunit: Clole_0264, Clole_1815; carbamoyl-phosphate synthase small subunit: Clole_1814.
2. Carbamoyl phosphate => N-Carbamoyl-L-aspartate. Carbamoyl phosphate + L-Aspartate <=> Orthophosphate + N-Carbamoyl-L-aspartate (R01397, EC 2.1.3.2). Catalysed by aspartate carbamoyltransferase catalytic subunit: Clole_1811.
3. N-Carbamoyl-L-aspartate => (S)-Dihydroorotate. (S)-Dihydroorotate + H2O <=> N-Carbamoyl-L-aspartate (R01993, EC 3.5.2.3). Catalysed by dihydroorotase: Clole_1812.
4. (S)-Dihydroorotate => Orotate. (S)-Dihydroorotate + NAD+ <=> Orotate + H+ + NADH (R01869, EC 1.3.1.14). Catalysed by dihydroorotate dehydrogenase electron transfer subunit: Clole_1816; dihydroorotate dehydrogenase (NAD+) catalytic subunit: Clole_1817.
5. Orotate + 5-Phospho-alpha-D-ribose 1-diphosphate => Orotidine 5'-phosphate. Orotidine 5'-phosphate + Diphosphate <=> Orotate + 5-Phospho-alpha-D-ribose 1-diphosphate (R01870, EC 2.4.2.10). Catalysed by orotate phosphoribosyltransferase: Clole_1818.
6. Orotidine 5'-phosphate => UMP. Orotidine 5'-phosphate <=> UMP + CO2 (R00965, EC 4.1.1.23). Catalysed by orotidine-5'-phosphate decarboxylase: Clole_1813.

Pimeloyl-ACP biosynthesis, BioC-BioH pathway, malonyl-ACP => pimeloyl-ACP (module M00572, partly present):
1. Malonyl-[acyl-carrier protein] => Malonyl-[acp] methyl ester. Reaction R09543. No gene is listed for this step.
2. Malonyl-[acp] methyl ester => 3-Ketoglutaryl-[acp] methyl ester. Malonyl-[acp] methyl ester + Malonyl-[acyl-carrier protein] <=> 3-Ketoglutaryl-[acp] methyl ester + CO2 + Acyl-carrier protein (R10115, EC 2.3.1.179). Catalysed by 3-oxoacyl-[acyl-carrier-protein] synthase II: Clole_3050.
3. 3-Ketoglutaryl-[acp] methyl ester => 3-Hydroxyglutaryl-[acp] methyl ester. 3-Ketoglutaryl-[acp] methyl ester + NADPH + H+ <=> 3-Hydroxyglutaryl-[acp] methyl ester + NADP+ (R10116, EC 1.1.1.100). Catalysed by 3-oxoacyl-[acyl-carrier protein] reductase: Clole_3051, Clole_3507.
4. 3-Hydroxyglutaryl-[acp] methyl ester => Enoylglutaryl-[acp] methyl ester. 3-Hydroxyglutaryl-[acp] methyl ester <=> Enoylglutaryl-[acp] methyl ester + H2O (R10117, EC 4.2.1.59). Catalysed by 3-hydroxyacyl-[acyl-carrier-protein] dehydratase: Clole_3048.
5. Enoylglutaryl-[acp] methyl ester => Glutaryl-[acp] methyl ester. Reaction R10118. No gene is listed for this step.
6. Glutaryl-[acp] methyl ester => 3-Ketopimeloyl-[acp] methyl ester. Glutaryl-[acp] methyl ester + Malonyl-[acyl-carrier protein] <=> 3-Ketopimeloyl-[acp] methyl ester + CO2 + Acyl-carrier protein (R10119, EC 2.3.1.179). Catalysed by 3-oxoacyl-[acyl-carrier-protein] synthase II: Clole_3050.
7. 3-Ketopimeloyl-[acp] methyl ester => 3-Hydroxypimeloyl-[acp] methyl ester. 3-Ketopimeloyl-[acp] methyl ester + NADPH + H+ <=> 3-Hydroxypimeloyl-[acp] methyl ester + NADP+ (R10120, EC 1.1.1.100). Catalysed by 3-oxoacyl-[acyl-carrier protein] reductase: Clole_3051, Clole_3507.
8. 3-Hydroxypimeloyl-[acp] methyl ester => Enoylpimeloyl-[acp] methyl ester. 3-Hydroxypimeloyl-[acp] methyl ester <=> Enoylpimeloyl-[acp] methyl ester + H2O (R10121, EC 4.2.1.59). Catalysed by 3-hydroxyacyl-[acyl-carrier-protein] dehydratase: Clole_3048.
9. Enoylpimeloyl-[acp] methyl ester => Pimeloyl-[acyl-carrier protein] methyl ester. Reaction R10122. No gene is listed for this step.
10. Pimeloyl-[acyl-carrier protein] methyl ester => Pimeloyl-[acyl-carrier protein]. Reaction R09725. No gene is listed for this step.

Thiamine biosynthesis, prokaryotes, AIR (+ DXP/tyrosine) => TMP/TPP (module M00127, partly present):
1. Sulfur-carrier protein => Adenylyl-[sulfur-carrier protein]. Reaction R07459. No gene is listed for this step.
2. Adenylyl-[sulfur-carrier protein] => Thiocarboxy-[sulfur-carrier protein]. [Enzyme]-S-sulfanylcysteine + Adenylyl-[sulfur-carrier protein] + Reduced acceptor <=> AMP + Thiocarboxy-[sulfur-carrier protein] + [Enzyme]-cysteine + Acceptor (R07461, EC 2.8.1.4). Catalysed by tRNA uracil 4-sulfurtransferase: Clole_2136.
3. New starting compound: L-Tyrosine => Iminoglycine. L-Tyrosine + S-Adenosyl-L-methionine + Reduced acceptor <=> Iminoglycine + 4-Cresol + 5'-Deoxyadenosine + L-Methionine + Acceptor (R10246, EC 4.1.99.19). Catalysed by 2-iminoacetate synthase: Clole_2658.
4. 1-Deoxy-D-xylulose 5-phosphate + Iminoglycine + Thiocarboxy-[sulfur-carrier protein] => 2-[(2R,5Z)-2-Carboxy-4-methylthiazol-5(2H)-ylidene]ethyl phosphate. Reaction R10247. No gene is listed for this step.
5. 2-[(2R,5Z)-2-Carboxy-4-methylthiazol-5(2H)-ylidene]ethyl phosphate => 2-(2-Carboxy-4-methylthiazol-5-yl)ethyl phosphate. Reaction R09977. No gene is listed for this step.
6. New starting compound: Aminoimidazole ribotide => 4-Amino-2-methyl-5-(phosphooxymethyl)pyrimidine. Aminoimidazole ribotide + S-Adenosyl-L-methionine <=> 4-Amino-2-methyl-5-(phosphooxymethyl)pyrimidine + 5'-Deoxyadenosine + L-Methionine + Formate + CO (R03472, EC 4.1.99.17). Catalysed by phosphomethylpyrimidine synthase: Clole_1158.
7. 4-Amino-2-methyl-5-(phosphooxymethyl)pyrimidine => 4-Amino-5-hydroxymethyl-2-methylpyrimidine diphosphate. ATP + 4-Amino-2-methyl-5-(phosphooxymethyl)pyrimidine <=> ADP + 4-Amino-5-hydroxymethyl-2-methylpyrimidine diphosphate (R04509, EC 2.7.4.7). Catalysed by hydroxymethylpyrimidine/phosphomethylpyrimidine kinase: Clole_3146.
8. 4-Amino-5-hydroxymethyl-2-methylpyrimidine diphosphate + 2-(2-Carboxy-4-methylthiazol-5-yl)ethyl phosphate => Thiamin monophosphate. 4-Amino-5-hydroxymethyl-2-methylpyrimidine diphosphate + 2-(2-Carboxy-4-methylthiazol-5-yl)ethyl phosphate <=> Thiamin monophosphate + Diphosphate + CO2 (R10712, EC 2.5.1.3). Catalysed by thiamine-phosphate pyrophosphorylase: Clole_3147.
9. Thiamin monophosphate => Thiamin diphosphate. Reaction R00617. No gene is listed for this step.

Pantothenate biosynthesis, valine/L-aspartate => pantothenate (module M00119, partly present):
1. L-Valine <=> 3-Methyl-2-oxobutanoic acid. L-Valine + 2-Oxoglutarate <=> 3-Methyl-2-oxobutanoic acid + L-Glutamate (R01214, EC 2.6.1.42). Catalysed by branched-chain amino acid aminotransferase: Clole_2849.
2. 3-Methyl-2-oxobutanoic acid => 2-Dehydropantoate. Reaction R01226. No gene is listed for this step.
3. 2-Dehydropantoate => (R)-Pantoate. (R)-Pantoate + NADP+ <=> 2-Dehydropantoate + NADPH + H+ (R02472, EC 1.1.1.169). Catalysed by 2-dehydropantoate 2-reductase: Clole_1544.
4. New starting compound: L-Aspartate => beta-Alanine. Reaction R00489. No gene is listed for this step.
5. (R)-Pantoate + beta-Alanine => Pantothenate. ATP + (R)-Pantoate + beta-Alanine <=> AMP + Diphosphate + Pantothenate (R02473, EC 6.3.2.1). Catalysed by pantoate--beta-alanine ligase: Clole_1157.

Further reactions:
- Sirohydrochlorin => Cobalt-sirohydrochlorin. Sirohydrochlorin + Cobalt ion <=> Cobalt-sirohydrochlorin + 2 H+ (R05807, EC 4.99.1.3). Catalysed by sirohydrochlorin cobaltochelatase: Clole_3658.
- Cobyrinate => Cob(II)yrinate a,c diamide. Cobyrinate + 2 L-Glutamine + 2 ATP + 2 H2O <=> Cob(II)yrinate a,c diamide + 2 L-Glutamate + 2 ADP + 2 Orthophosphate (R05815, EC 6.3.5.11). Catalysed by cobyrinic acid a,c-diamide synthase: Clole_3424.
- Hydrogenobyrinate => Hydrogenobyrinate a,c diamide. Hydrogenobyrinate + 2 L-Glutamine + 2 ATP + 2 H2O <=> Hydrogenobyrinate a,c diamide + 2 Orthophosphate + 2 L-Glutamate + 2 ADP (R05224, EC 6.3.5.9). Catalysed by cobyrinic acid a,c-diamide synthase: Clole_3424.
- 1,4-Dihydroxy-2-naphthoate + all-trans-Polyprenyl diphosphate => Demethylmenaquinol. all-trans-Polyprenyl diphosphate + 1,4-Dihydroxy-2-naphthoate <=> Demethylmenaquinol + Diphosphate + CO2 (R10757, EC 2.5.1.74). Catalysed by 1,4-dihydroxy-2-naphthoate polyprenyltransferase: Clole_0859.
- 4-Hydroxybenzoate + all-trans-Polyprenyl diphosphate => 4-Hydroxy-3-polyprenylbenzoate. all-trans-Polyprenyl diphosphate + 4-Hydroxybenzoate <=> 4-Hydroxy-3-polyprenylbenzoate + Diphosphate (R05000, EC 2.5.1.39). Catalysed by 4-hydroxybenzoate polyprenyltransferase: Clole_2506.
- 4-Hydroxy-3-polyprenylbenzoate => 2-Polyprenylphenol. 2-Polyprenylphenol + CO2 <=> 4-Hydroxy-3-polyprenylbenzoate (R04985, EC 4.1.1.98). Catalysed by 4-hydroxy-3-polyprenylbenzoate decarboxylase: Clole_2507; flavin prenyltransferase: Clole_2505.
- D-Fructose 6-phosphate => D-Mannose 6-phosphate. D-Mannose 6-phosphate <=> D-Fructose 6-phosphate (R00772, EC 5.3.1.8). Catalysed by mannose-6-phosphate isomerase: Clole_3360.
- Dihydropteroate => Dihydrofolate. ATP + Dihydropteroate + L-Glutamate <=> ADP + Orthophosphate + Dihydrofolate (R02237, EC 6.3.2.12, 6.3.2.17). Catalysed by dihydrofolate synthase / folylpolyglutamate synthase: Clole_3872.
- Dihydrofolate <=> Tetrahydrofolate. Tetrahydrofolate + NAD+ <=> Dihydrofolate + NADH + H+ (R00936, EC 1.5.1.3). Catalysed by dihydrofolate reductase: Clole_0608.
- Dihydrofolate <=> Tetrahydrofolate. Tetrahydrofolate + NADP+ <=> Dihydrofolate + NADPH + H+ (R00939, EC 1.5.1.3). Catalysed by dihydrofolate reductase: Clole_0608.
- D-Glucose 1-phosphate => UDP-glucose. UTP + D-Glucose 1-phosphate <=> Diphosphate + UDP-glucose (R00289, EC 2.7.7.9). Catalysed by UTP--glucose-1-phosphate uridylyltransferase: Clole_3827.
- UDP-glucose => UDP-glucuronate. UDP-glucose + H2O + 2 NAD+ <=> UDP-glucuronate + 2 NADH + 2 H+ (R00286, EC 1.1.1.22). Catalysed by UDPglucose 6-dehydrogenase: Clole_3792.
- 2-Oxo-3-hydroxy-4-phosphobutanoate <=> O-Phospho-4-hydroxy-L-threonine. O-Phospho-4-hydroxy-L-threonine + 2-Oxoglutarate <=> 2-Oxo-3-hydroxy-4-phosphobutanoate + L-Glutamate (R05085, EC 2.6.1.52). Catalysed by phosphoserine aminotransferase: Clole_2082.
- Thiamin monophosphate => Thiamine. Thiamin monophosphate + H2O <=> Thiamine + Orthophosphate (R02135, EC 3.1.3.1). Catalysed by alkaline phosphatase: Clole_3865.
- Thiamine => Thiamin diphosphate. ATP + Thiamine <=> AMP + Thiamin diphosphate (R00619, EC 2.7.6.2). Catalysed by thiamine pyrophosphokinase: Clole_1782.
- Dethiobiotin => Biotin. Dethiobiotin + Sulfur donor + 2 S-Adenosyl-L-methionine + 2 e- + 2 H+ <=> Biotin + 2 L-Methionine + 2 5'-Deoxyadenosine (R01078, EC 2.8.1.6). Catalysed by biotin synthase: Clole_0350, Clole_2657.
- Molybdopterin => Adenylated molybdopterin. ATP + Molybdopterin <=> Diphosphate + Adenylated molybdopterin (R09726, EC 2.7.7.75). Catalysed by molybdopterin adenylyltransferase: Clole_2575.
- 3-Aminopropanal => beta-Alanine. 3-Aminopropanal + NAD+ + H2O <=> beta-Alanine + NADH + H+ (R00904, EC 1.2.1.3). Catalysed by aldehyde dehydrogenase (NAD+): Clole_2175.
- L-Glutamate => gamma-L-Glutamyl-L-cysteine. ATP + L-Glutamate + L-Cysteine <=> ADP + Orthophosphate + gamma-L-Glutamyl-L-cysteine (R00894, EC 6.3.2.2). Catalysed by glutamate---cysteine ligase: Clole_1003.
- D-Ribose 5-phosphate + D-Glyceraldehyde 3-phosphate + L-Glutamine => Pyridoxal phosphate. D-Ribose 5-phosphate + D-Glyceraldehyde 3-phosphate + L-Glutamine <=> Pyridoxal phosphate + L-Glutamate + 3 H2O + Orthophosphate (R10089, EC 4.3.3.6). Catalysed by pyridoxal 5'-phosphate synthase pdxS subunit: Clole_0477; pyridoxal 5'-phosphate synthase pdxT subunit: Clole_0478.
- 7,8-Dihydroneopterin 3'-triphosphate => 7,8-Dihydroneopterin. 7,8-Dihydroneopterin 3'-triphosphate + 3 H2O <=> 7,8-Dihydroneopterin + 3 Orthophosphate (R04620, EC 3.1.3.1). Catalysed by alkaline phosphatase: Clole_3865.
- 2,3-Dimethyl-5-phytylquinol <=> gamma-Tocopherol (R07502, EC 5.5.1.24). Catalysed by tocopherol cyclase: Clole_2217.
- 2-Methyl-6-phytylquinol <=> delta-Tocopherol (R07503, EC 5.5.1.24). Catalysed by tocopherol cyclase: Clole_2217.
- 4-Methyl-5-(2-phosphooxyethyl)thiazole + 4-Amino-5-hydroxymethyl-2-methylpyrimidine diphosphate => Thiamin monophosphate. 4-Amino-5-hydroxymethyl-2-methylpyrimidine diphosphate + 4-Methyl-5-(2-phosphooxyethyl)thiazole <=> Diphosphate + Thiamin monophosphate (R03223, EC 2.5.1.3). Catalysed by thiamine-phosphate pyrophosphorylase: Clole_3147.
- NAD+ => NADP+. ATP + NAD+ <=> ADP + NADP+ (R00104, EC 2.7.1.23). Catalysed by NAD+ kinase: Clole_1752.
- 6-Hydroxymethyl-7,8-dihydropterin diphosphate => N-[(7,8-Dihydropterin-6-yl)methyl]-4-(beta-D-ribofuranosyl)aniline 5'-phosphate. 6-Hydroxymethyl-7,8-dihydropterin diphosphate + 4-(beta-D-Ribofuranosyl)aniline 5'-phosphate <=> N-[(7,8-Dihydropterin-6-yl)methyl]-4-(beta-D-ribofuranosyl)aniline 5'-phosphate + Diphosphate (R10339, EC 2.5.1.105). Catalysed by 7,8-dihydropterin-6-yl-methyl-4-(beta-D-ribofuranosyl)aminobenzene 5'-phosphate synthase: Clole_0285, Clole_0336.
- Dihydrofolate <=> Folate. Dihydrofolate + NAD+ <=> Folate + NADH + H+ (R02235, EC 1.5.1.3). Catalysed by dihydrofolate reductase: Clole_0608.
- Folate => Tetrahydrofolate. Tetrahydrofolate + 2 NAD+ <=> Folate + 2 NADH + 2 H+ (R00937, EC 1.5.1.3). Catalysed by dihydrofolate reductase: Clole_0608.
- Tetrahydrofolate <=> THF-L-glutamate. ATP + Tetrahydrofolate + L-Glutamate <=> ADP + Orthophosphate + THF-L-glutamate (R00942, EC 6.3.2.17). Catalysed by dihydrofolate synthase / folylpolyglutamate synthase: Clole_3872.
- Folate => Tetrahydrofolate. Tetrahydrofolate + 2 NADP+ <=> Folate + 2 NADPH + 2 H+ (R00940, EC 1.5.1.3). Catalysed by dihydrofolate reductase: Clole_0608.
- Dihydrofolate <=> Folate. Dihydrofolate + NADP+ <=> Folate + NADPH + H+ (R02236, EC 1.5.1.3). Catalysed by dihydrofolate reductase: Clole_0608.
- 4-Amino-5-hydroxymethyl-2-methylpyrimidine => 4-Amino-2-methyl-5-(phosphooxymethyl)pyrimidine. ATP + 4-Amino-5-hydroxymethyl-2-methylpyrimidine <=> ADP + 4-Amino-2-methyl-5-(phosphooxymethyl)pyrimidine (R03471, EC 2.7.1.49). Catalysed by hydroxymethylpyrimidine/phosphomethylpyrimidine kinase: Clole_3146.
- 5-(2-Hydroxyethyl)-4-methylthiazole => 4-Methyl-5-(2-phosphooxyethyl)thiazole. ATP + 5-(2-Hydroxyethyl)-4-methylthiazole <=> ADP + 4-Methyl-5-(2-phosphooxyethyl)thiazole (R04448, EC 2.7.1.50). Catalysed by hydroxyethylthiazole kinase: Clole_3148.
- Pyridoxal <=> Pyridoxal phosphate. ATP + Pyridoxal <=> ADP + Pyridoxal phosphate (R00174, EC 2.7.1.35). Catalysed by pyridoxine kinase: Clole_3910.
- L-Methionine => S-Adenosyl-L-methionine. Orthophosphate + Diphosphate + S-Adenosyl-L-methionine <=> ATP + L-Methionine + H2O (R00177, EC 2.5.1.6). Catalysed by S-adenosylmethionine synthetase: Clole_3603.
- Nicotinamide => Nicotinate. Nicotinamide + H2O <=> Nicotinate + Ammonia (R01268, EC 3.5.1.19). Catalysed by nicotinamidase/pyrazinamidase: Clole_1540.
- Nicotinate => Nicotinate D-ribonucleotide. Nicotinate D-ribonucleotide + Diphosphate + ADP + Orthophosphate <=> Nicotinate + 5-Phospho-alpha-D-ribose 1-diphosphate + ATP + H2O + H+ (R01724, EC 6.3.4.21). Catalysed by nicotinate phosphoribosyltransferase: Clole_3641.
- Cob(I)alamin => Cobamide coenzyme. ATP + Cob(I)alamin <=> Triphosphate + Cobamide coenzyme (R01492, EC 2.5.1.154, 2.5.1.17). Catalysed by ethanolamine utilization cobalamin adenosyltransferase: Clole_4086; cob(I)alamin adenosyltransferase: Clole_2957.
- Pyridoxine <=> Pyridoxine phosphate. ATP + Pyridoxine <=> ADP + Pyridoxine phosphate (R01909, EC 2.7.1.35). Catalysed by pyridoxine kinase: Clole_3910.
- L-Cysteine => [Enzyme]-S-sulfanylcysteine. [Enzyme]-cysteine + L-Cysteine <=> [Enzyme]-S-sulfanylcysteine + L-Alanine (R07460, EC 2.8.1.7). Catalysed by cysteine desulfurase: Clole_2135, Clole_2254, Clole_2841.
- 7,8-Dihydrobiopterin => Tetrahydrobiopterin. Tetrahydrobiopterin + NADP+ <=> 7,8-Dihydrobiopterin + NADPH + H+ (R11765, EC 1.5.1.3). Catalysed by dihydrofolate reductase: Clole_0608.
- THF-polyglutamate <=> THF-polyglutamate. ATP + THF-polyglutamate(n) + L-Glutamate <=> ADP + Orthophosphate + THF-polyglutamate(n+1) (R04241, EC 6.3.2.17). Catalysed by dihydrofolate synthase / folylpolyglutamate synthase: Clole_3872.

Modules complete in this genome:
- Adenine ribonucleotide biosynthesis, IMP => ADP,ATP (M00049)
- Pyrimidine ribonucleotide biosynthesis, UMP => UDP/UTP,CDP/CTP (M00052)
- C1-unit interconversion, prokaryotes (M00140)
- NAD biosynthesis, aspartate => quinolinate => NAD (M00115)
- Coenzyme A biosynthesis, pantothenate => CoA (M00120)
- Cobalamin biosynthesis, cobyrinate a,c-diamide => cobalamin (M00122)
- Pyridoxal phosphate biosynthesis, R5P + glyceraldehyde-3P + glutamine => pyridoxal-P (M00916)
